One subsystem of 823.0 (lanl/friendlyNets), a genome-scale metabolic model of Parabacteroides distasonis: 14 reactions and 9 genes.
The model file names no subsystems; reactions are grouped by the subsystem or pathway that their identifiers have in BiGG, VMH, KEGG or MetaCyc, so a group may be only a fragment of its pathway.

reaction | equation | compartment | EC | gene rule | PMID
L-aspartate-4-semialdehyde hydro-lyase [adding pyruvate and cyclizing; (2S,4S)-4-hydroxy-2,3,4,5-tetrahydrodipicolinate-forming] | Pyruvate + L-Aspartate4-semialdehyde ⇌ (2S,4S)-4-Hydroxy-2,3,4,5-tetrahydrodipicolinate + H2O + H+ | cytosol | 4.3.3.7 | QIX66643.1 | -
2,3,4,5-tetrahydrodipicolinate:NADP+ 4-oxidoreductase | H2O + NADP + tetrahydrodipicolinate ⇌ NADPH + H+ + (2S,4S)-4-Hydroxy-2,3,4,5-tetrahydrodipicolinate | cytosol | - | QIX64836.1 | -
2,3,4,5-tetrahydrodipicolinate:NAD+ 4-oxidoreductase | H2O + NAD + tetrahydrodipicolinate ⇌ NADH + H+ + (2S,4S)-4-Hydroxy-2,3,4,5-tetrahydrodipicolinate | cytosol | 1.17.1.8 | QIX64836.1 | -
LL-2,6-Diaminoheptanedioate 2-epimerase | LL-2,6-Diaminopimelate ⇌ meso-2,6-Diaminopimelate | cytosol | 5.1.1.7 | QIX66216.1 | -
UDP-N-acetylmuramoyl-L-alanyl-D-glutamate:(L)-meso-2,6-diaminoheptanedioate gamma-ligase (ADP-forming) | UDP-N-acetylmuramoyl-L-alanyl-D-glutamate + ATP + meso-2,6-Diaminopimelate → UDP-N-acetylmuramoyl-L-alanyl-D-gamma-glutamyl-meso-2-6-diaminopimelate + ADP + Phosphate + H+ | cytosol | 6.3.2.13 | QIX64497.1 | -
UDP-N-acetylmuramoyl-L-alanyl-D-glutamyl-meso-2,6-diaminoheptanedioate:D-alanyl-D-alanine ligase(ADP-forming) | ATP + Ala-Ala + UDP-N-acetylmuramoyl-L-alanyl-D-gamma-glutamyl-meso-2-6-diaminopimelate → ADP + Phosphate + H+ + UDP-N-acetylmuramoyl-L-alanyl-D-glutamyl-6-carboxy-L-lysyl-D-alanyl- D-alanine | cytosol | 6.3.2.10, 6.3.2.15 | QIX65322.1 or QIX65342.1 | -
meso-2,6-diaminoheptanedioate:NADP+ oxidoreductase (deaminating) | H2O + NADP + meso-2,6-Diaminopimelate ⇌ L-2-Amino-6-oxopimelate + NADPH + NH3 + H+ | cytosol | 1.4.1.16 | QIX65533.1 | -
rxn03012 | L-2-Amino-6-oxopimelate → H2O + H+ + tetrahydrodipicolinate | cytosol | 3.5.99.- | - | -
2,3,4,5-Tetrahydrodipicolinate:NADP+ oxidoreductase | NADP + tetrahydrodipicolinate ⇌ NADPH + H+ + Dihydrodipicolinate | cytosol | 1.3.1.26 | QIX64836.1 | -
Acetyl-CoA:L-2,3,4,5-tetrahydrodipicolinate N2-acetyltransferase | H2O + Acetyl-CoA + tetrahydrodipicolinate → CoA + L-2-Acetamido-6-oxopimelate | cytosol | 2.3.1.89 | - | -
Acetyl-L,L-diaminopimelate aminotransferase | L-2-Acetamido-6-oxopimelate + L-Glutamate → N-acetyl-LL-2,6-diaminopimelate + 2-Oxoglutarate | cytosol | 2.6.1.- | - | -
LL-2,6-diaminoheptanedioate:2-oxoglutarate aminotransferase | 2-Oxoglutarate + LL-2,6-Diaminopimelate → tetrahydrodipicolinate + H2O + L-Glutamate + H+ | cytosol | 2.6.1.83 | QIX66215.1 | -
N6-Acetyl-LL-2,6-diaminoheptanedioate amidohydrolase | H2O + N-acetyl-LL-2,6-diaminopimelate → Acetate + LL-2,6-Diaminopimelate | cytosol | 3.5.1.47 | - | -
meso-2,6-diaminoheptanedioate carboxy-lyase (L-lysine-forming) | H+ + meso-2,6-Diaminopimelate → CO2 + L-Lysine | cytosol | 4.1.1.20 | QIX63957.1 | -

Subsystem: Lysine biosynthesis